Methionine and cysteine metabolism in Streptococcus agalactiae FSL S3 268
Subsystem of AGORA2 Streptococcus agalactiae FSL S3 268, a genome-scale metabolic model of Streptococcus agalactiae FSL S3 268, version 2.01. It holds 24 reactions and 29 genes.

reaction | equation | compartment | EC | gene rule | PMID
HSERTA: homoserine O-trans-acetylase | Acetyl-CoA + L-homoserine <=> O-Acetyl-L-homoserine + Coenzyme A | cytosol | 2.3.1.31 | - | -
AHSERL3: O-Acetyl-L-homoserine acetate-lyase | O-Acetyl-L-homoserine + Reduced thioredoxin + thiosulfate(2-) <=> Acetate + proton + L-homocysteine + Sulfite + Oxidized thioredoxin | cytosol | 2.5.1.49 | - | -
CYSS3r: cysteine synthase (Thiosulfate) | O-Acetyl-L-serine + Reduced thioredoxin + thiosulfate(2-) <=> Acetate + L-cysteine + proton + Sulfite + Oxidized thioredoxin | cytosol | 2.5.1.47 | SAG0044_RS117370 | -
CYSDS: Cysteine Desulfhydrase | L-cysteine + Water => Hydrogen sulfide + Ammonium + Pyruvate | cytosol | 4.4.1.1 | SAG0044_RS114960 or WP_000568323.1 | -
CYSS: cysteine synthase | O-Acetyl-L-serine + Hydrogen sulfide => Acetate + L-cysteine + proton | cytosol | 2.5.1.47 | 1154802.3.765_5.peg | -
SLBSL: 3-sulfolactate bisulfite-lyase | 3-Sulfolactate <=> proton + Pyruvate + Sulfite | cytosol | - | SAG0044_RS116670 or gloA | -
HMR_6515: 3-Mercaptopyruvate:Cyanide Sulfurtransferase | 3-mercaptopyruvate + Sulfite => Pyruvate + thiosulfate(2-) | cytosol | 2.8.1.2 | SAG0044_RS112290 | -
METSOXR1r: L-methionine-S-oxide reductase, reversible | L-Methionine Sulfoxide + Reduced thioredoxin <=> Water + L-methionine + Oxidized thioredoxin | cytosol | 1.8.4.13, 1.8.4.14 | SAG0044_RS116800 | -
METAT: Methionine Adenosyltransferase | ATP + Water + L-methionine => S-Adenosyl-L-methionine + hydrogenphosphate + Diphosphate | cytosol | 2.5.1.6 | SAG0044_RS115870 | -
5MTHCYST: Methyltransferase | 5 Methyltetrahydropteroyltri L glutamate + S-Adenosyl-L-homocysteine + proton <=> S-Adenosyl-L-methionine + Tetrahydropteroyltri L glutamate | cytosol | 2.1.1.- | SAG0044_RS119445 or WP_000241576.1 | -
AMTH3A3CPT: S-adenosyl-L-methionine:S-adenosyl-L-methionine 3-amino-3-carboxypropyltransferase | 3 S-Adenosyl-L-methionine <=> 3 5-Methylthioadenosine + 4 proton + Nicotianamine | cytosol | - | SAG0044_RS117370 | -
HCYSMT: homocysteine S-methyltransferase | S-Adenosyl-L-methionine + L-homocysteine => S-Adenosyl-L-homocysteine + proton + L-methionine | cytosol | 2.1.1.10 | 1154802.3.551.peg | -
AHC: Adenosylhomocysteinase | S-Adenosyl-L-homocysteine + Water <=> Adenosine + L-homocysteine | cytosol | 3.3.1.1 | WP_000128167.1 or SAG0044_RS118635 or WP_000158743.1 | -
CYSTS: Cystathionine Beta-Synthase | L-homocysteine + L-serine => L-cystathionine + Water | cytosol | 4.2.1.22 | 1154802.3.765_5.peg | -
CYSTL: cystathionine b-lyase | L-cystathionine + Water => L-homocysteine + Ammonium + Pyruvate | cytosol | 4.4.1.8 | 1154802.3.1260_18.peg | -
HCYSMT2: Homocysteine Methyltransferase | L-homocysteine + S-Methyl-L-methionine => proton + 2 L-methionine | cytosol | 2.1.1.10 | SAG0044_RS118425 or WP_000532330.1 | -
METSr: 5-MethyltetrahydrofolateL-homocysteine S-methyltransferase | 5-Methyltetrahydrofolate + L-homocysteine <=> proton + L-methionine + 5,6,7,8-Tetrahydrofolate | cytosol | 2.1.1.13 | - | -
MTHPTGHM: 5 methyltetrahydropteroyltriglutamate homocysteine S methyltransferase | 5 Methyltetrahydropteroyltri L glutamate + L-homocysteine => L-methionine + Tetrahydropteroyltri L glutamate | cytosol | 2.1.1.14 | 1154802.3.331_18.peg | -
AHCYSNS_r: S-adenosylhomocysteine nucleosidase reversible | S-Adenosyl-L-homocysteine + Water <=> Adenine + S-Ribosyl-L-homocysteine | cytosol | 3.2.2.9 | SAG0044_RS116905 and SAG0044_RS116905 | -
RHCCE: S-ribosylhomocysteine cleavage enzyme | S-Ribosyl-L-homocysteine => 4,5-dihydroxy-2,3-pentanedione + L-homocysteine | cytosol | 4.4.1.21 | WP_000159885.1 or SAG0044_RS117235 | -
MCLOR: 3-Mercaptolactate:NAD+ Oxidoreductase | 3-Mercaptolactate + Nicotinamide adenine dinucleotide <=> proton + 3-mercaptopyruvate + Nicotinamide adenine dinucleotide - reduced | cytosol | 1.1.1.27 | QOR44_RS04470 or WP_000197054.1 or SAG0044_RS115160 or SAG0044_RS120280 | -
MCPST: 3-Mercaptopyruvate Sulfurtransferase | hydrogen cyanide + 3-mercaptopyruvate => proton + Pyruvate + thiocyanate | cytosol | 2.8.1.2 | SAG0044_RS112290 | -
SERATi: Serine acetyltransferase (EC 2.3.1.30) | Acetyl-CoA + L-serine => O-Acetyl-L-serine + Coenzyme A | cytosol | 2.3.1.30 | 1154802.3.1177_1.peg | -
r0060: L-Serine Ammonia-Lyase Ec:4.3.1.17 | L-serine => Ammonium + Pyruvate | cytosol | 4.3.1.17 | SAG0044_RS113735 and SAG0044_RS113730 | -

Genes: SAG0044_RS119445, WP_000241576.1, WP_000128167.1, SAG0044_RS118635, WP_000158743.1, SAG0044_RS116905, SAG0044_RS117370, SAG0044_RS114960, WP_000568323.1, 1154802.3.765_5.peg, 1154802.3.1260_18.peg, 1154802.3.551.peg, SAG0044_RS118425, WP_000532330.1, SAG0044_RS112290, QOR44_RS04470, WP_000197054.1, SAG0044_RS115160, SAG0044_RS120280, SAG0044_RS115870, SAG0044_RS116800, 1154802.3.331_18.peg, WP_000159885.1, SAG0044_RS117235, 1154802.3.1177_1.peg, SAG0044_RS116670, gloA, SAG0044_RS113735, SAG0044_RS113730